blankName (saracardoso/Metabolic_Models): Cholesterol biosynthesis 2
Organism: Homo sapiens
4 reactions and 3 genes.

1. MAR01533, EC 1.3.1.72
   5alpha-cholesta-7,24-dien-3beta-ol + H+ + NADPH -> lathosterol + NADP+  (cytosol)
   Genes: DHCR24
   Evidence: PMID 7946524
   KEGG R05703; MetaNetX MNXR109773, MNXR96690

2. MAR01557, EC 1.14.21.6
   H+ + lathosterol + NADH + O2 -> 2 H2O + NAD+ + provitamin D3  (cytosol)
   Genes: SC5D
   Evidence: PMID 11731337, 7946524
   KEGG R07215; MetaNetX MNXR101245, MNXR110903

3. MAR01565, EC 1.3.1.21
   H+ + NADPH + provitamin D3 -> cholesterol + NADP+  (cytosol)
   Genes: DHCR7
   Evidence: PMID 15670717, 7946524, 9465114
   KEGG R01456; MetaNetX MNXR107004, MNXR97384

4. MAR01558, EC 1.14.21.6
   H+ + lathosterol + NADPH + O2 -> 2 H2O + NADP+ + provitamin D3  (cytosol)
   Genes: SC5D
   Evidence: PMID 11731337, 7946524
   KEGG R07215; MetaNetX MNXR101245, MNXR110903

Genes: DHCR24, SC5D, DHCR7